Model Exported from COBRA Toolbox (emilpaulitz/PCM): MetaCyc:photorespiration III
Organism: an organism or community that the file does not name
12 reactions and 8 genes.

- NADH + Hydroxypyruvate + 0.447474 prot_standard -> Glycerate + NAD+ in the chloroplast. D-glycerate:NAD+ 2-oxidoreductase (EC 1.1.1.26, 1.1.1.29, 1.1.1.81), no gene assigned. Imported from aragem model, gpr from Uniprot
- Adenosine 5-triphosphate + Glycerate + 0.334899 prot_G00371 -> Adenosine 5-diphosphate + H+, proton + 3-Phosphoglycerate in the chloroplast. GCEA kinase (EC 2.7.1.31), encoded by ATTul_0_1G72610.
- O2, oxygen + Ribulose 1,5-bisphosphate + 3 rubisco carboxylation/oxygenation constraint + 1.14905 prot_G00057 + 1.73374 prot_G01617 -> 2 H+, proton + 3-Phosphoglycerate + 2-Phosphoglycolate in the chloroplast. RuBisCO (EC 4.1.1.39), encoded by ATTul_0_CG10330 and ATTul_0_1G59960.
- H2O, water + 2-Phosphoglycolate + 0.0316362 prot_G01330 -> Orthophosphate + Glycolate in the chloroplast. 2-phosphoglycolate phosphohydrolase (EC 3.1.3.18), encoded by ATTul_0_5G36380.
- O2, oxygen + Ribulose 1,5-bisphosphate + 3 rubisco carboxylation/oxygenation constraint + 1.14905 prot_G00057 + 3.0458 prot_G01622 -> 2 H+, proton + 3-Phosphoglycerate + 2-Phosphoglycolate in the chloroplast. RuBisCO (EC 4.1.1.39), encoded by ATTul_0_CG10450 and ATTul_0_1G59960.
- O2, oxygen + Ribulose 1,5-bisphosphate + 3 rubisco carboxylation/oxygenation constraint + 1.14905 prot_G00057 + 3.0458 prot_G01599 -> 2 H+, proton + 3-Phosphoglycerate + 2-Phosphoglycolate in the chloroplast. RuBisCO (EC 4.1.1.39), encoded by ATTul_0_CG10550 and ATTul_0_1G59960.
- O2, oxygen + Ribulose 1,5-bisphosphate + 3 rubisco carboxylation/oxygenation constraint + 1.15244 prot_G01389 + 1.73374 prot_G01617 -> 2 H+, proton + 3-Phosphoglycerate + 2-Phosphoglycolate in the chloroplast. RuBisCO (EC 4.1.1.39), encoded by ATTul_0_CG10330 and ATTul_0_5G37650.
- O2, oxygen + Ribulose 1,5-bisphosphate + 3 rubisco carboxylation/oxygenation constraint + 1.15257 prot_G01300 + 1.73374 prot_G01617 -> 2 H+, proton + 3-Phosphoglycerate + 2-Phosphoglycolate in the chloroplast. RuBisCO (EC 4.1.1.39), encoded by ATTul_0_CG10330 and ATTul_0_5G37660.
- O2, oxygen + Ribulose 1,5-bisphosphate + 3 rubisco carboxylation/oxygenation constraint + 1.15244 prot_G01389 + 3.0458 prot_G01622 -> 2 H+, proton + 3-Phosphoglycerate + 2-Phosphoglycolate in the chloroplast. RuBisCO (EC 4.1.1.39), encoded by ATTul_0_CG10450 and ATTul_0_5G37650.
- O2, oxygen + Ribulose 1,5-bisphosphate + 3 rubisco carboxylation/oxygenation constraint + 1.15257 prot_G01300 + 3.0458 prot_G01622 -> 2 H+, proton + 3-Phosphoglycerate + 2-Phosphoglycolate in the chloroplast. RuBisCO (EC 4.1.1.39), encoded by ATTul_0_CG10450 and ATTul_0_5G37660.
- O2, oxygen + Ribulose 1,5-bisphosphate + 3 rubisco carboxylation/oxygenation constraint + 1.15244 prot_G01389 + 3.0458 prot_G01599 -> 2 H+, proton + 3-Phosphoglycerate + 2-Phosphoglycolate in the chloroplast. RuBisCO (EC 4.1.1.39), encoded by ATTul_0_CG10550 and ATTul_0_5G37650.
- O2, oxygen + Ribulose 1,5-bisphosphate + 3 rubisco carboxylation/oxygenation constraint + 1.15257 prot_G01300 + 3.0458 prot_G01599 -> 2 H+, proton + 3-Phosphoglycerate + 2-Phosphoglycolate in the chloroplast. RuBisCO (EC 4.1.1.39), encoded by ATTul_0_CG10550 and ATTul_0_5G37660.